Phenylalanine metabolism in Escherichia coli O157:H7 (strain TW14359 / EHEC)
Subsystem of Path2Models BMID000000142028, a genome-scale metabolic model of Escherichia coli O157:H7 (strain TW14359 / EHEC). It holds 23 reactions and 24 genes.
The model assigns no subsystems; reactions are grouped by the KEGG pathway of their KEGG reaction, so a group may be only a fragment of its pathway. Arrows are two-way because the pipeline did not curate directions.

1. 2-Hydroxy-6-oxonona-2,4-diene-1,9-dioate succinylhydrolase (MNXR55627_i), EC 3.7.1.-
   H2O + 2-Hydroxy-6-oxonona-2,4-diene-1,9-dioate <-> H(+) + succinate(2-) + 2-Hydroxy-2,4-pentadienoate  (intracellular)
   Genes: ECSP_0413

2. R02601 (MNXR3976_i), EC 4.2.1.-, 4.2.1.80
   H2O + 2-Hydroxy-2,4-pentadienoate <-> 4-hydroxy-2-oxopentanoate  (intracellular)
   Genes: ECSP_0414

3. 4-hydroxy-2-oxopentanoate pyruvate-lyase (acetaldehyde-forming) (MNXR2997_i), EC 4.1.3.39
   pyruvate + acetaldehyde <-> 4-hydroxy-2-oxopentanoate  (intracellular)
   Genes: ECSP_0416

4. R06789 (MNXR55628_i), EC 3.7.1.-, 3.7.1.14
   H2O + 2-hydroxy-6-ketononatrienedioate <-> H(+) + fumarate(2-) + 2-Hydroxy-2,4-pentadienoate  (intracellular)
   Genes: ECSP_0413

5. R04376 (MNXR55639_i), EC 1.13.11.16
   H(+) + 2-Hydroxy-6-oxonona-2,4-diene-1,9-dioate <-> dioxygen + 3-(2,3-dihydroxyphenyl)propanoate  (intracellular)
   Genes: ECSP_0412

6. 3-(3-hydroxyphenyl)propanoate,NADH:oxygen oxidoreductase (2-hydroxylating) (MNXR162_i), EC 1.14.13.127
   H2O + NAD(+) + 3-(2,3-dihydroxyphenyl)propanoate <-> H(+) + NADH(2-) + 3-(3-hydroxyphenyl)propanoate + dioxygen  (intracellular)
   Genes: ECSP_0411

7. (2E)-3-(3-hydroxyphenyl)prop-2-enoate,NADH:oxygen oxidoreductase (2-hydroxylating) (MNXR156_i), EC 1.14.13.127
   H(+) + NADH(2-) + 3-coumarate + dioxygen <-> 2,3-dihydroxy-trans-cinnamate + H2O + NAD(+)  (intracellular)
   Genes: ECSP_0411

8. R06788 (MNXR55219_i), EC 1.13.11.16
   H(+) + 2-hydroxy-6-ketononatrienedioate <-> 2,3-dihydroxy-trans-cinnamate + dioxygen  (intracellular)
   Genes: ECSP_0412

9. (2E)-3-(cis-5,6-dihydroxycyclohexa-1,3-dien-1-yl)prop-2-enoate:NAD+ oxidoreductase (MNXR1546_i), EC 1.3.1.87
   H(+) + NADH(2-) + 2,3-dihydroxy-trans-cinnamate <-> (2E)-3-(cis-5,6-dihydroxycyclohexa-1,3-dien-1-yl)prop-2-enoate + NAD(+)  (intracellular)
   Genes: ECSP_3485

10. trans-cinnamate,NADH:oxygen oxidoreductase (2,3-hydroxylating) (MNXR1169_i), EC 1.14.12.19
   H(+) + NADH(2-) + dioxygen + (2E)-3-phenylprop-2-enoate <-> (2E)-3-(cis-5,6-dihydroxycyclohexa-1,3-dien-1-yl)prop-2-enoate + NAD(+)  (intracellular)
   Genes: ECSP_3482 or ECSP_3483 or ECSP_3484 or ECSP_3486

11. 3-(cis-5,6-dihydroxycyclohexa-1,3-dien-1-yl)propanoate:NAD+ oxidoreductase (MNXR1582_i), EC 1.3.1.87
   H(+) + NADH(2-) + 3-(2,3-dihydroxyphenyl)propanoate <-> 3-(cis-5,6-dihydroxycyclohexa-1,3-dienyl)propanoate + NAD(+)  (intracellular)
   Genes: ECSP_3485

12. 3-phenylpropanoate,NADH:oxygen oxidoreductase (2,3-hydroxylating) (MNXR4410_i), EC 1.14.12.19
   H(+) + NADH(2-) + 3-phenylpropionate + dioxygen <-> 3-(cis-5,6-dihydroxycyclohexa-1,3-dienyl)propanoate + NAD(+)  (intracellular)
   Genes: ECSP_3482 or ECSP_3483 or ECSP_3484 or ECSP_3486

13. acetaldehyde:NAD+ oxidoreductase (CoA-acetylating) (MNXR353_i), EC 1.2.1.10
   H(+) + NADH(2-) + acetyl-CoA(4-) <-> CoA + acetaldehyde + NAD(+)  (intracellular)
   Genes: ECSP_0415 or ECSP_1631 or ECSP_3393

14. (S)-3-hydroxyacyl-CoA:NAD+ oxidoreductase (MNXR60328_i), EC 1.1.1.157, 1.1.1.35
   H(+) + NADH(2-) + 3-oxoadipyl-CoA(5-) <-> 3-hydroxyadipyl-CoA + NAD(+)  (intracellular)
   Genes: ECSP_3215 or ECSP_4899

15. (3S)-3-hydroxyacyl-CoA hydro-lyase (MNXR60329_i), EC 4.2.1.17
   H2O + 2,3-didehydroadipoyl-CoA <-> 3-hydroxyadipyl-CoA  (intracellular)
   Genes: ECSP_3215 or ECSP_4899

16. L-phenylalanine:NAD+ oxidoreductase (deaminating) (MNXR7121_i), EC 1.4.1.20, 1.4.1.9
   H2O + NAD(+) + L-phenylalanine <-> H(+) + NADH(2-) + NH4(+) + keto-phenylpyruvate  (intracellular)
   Genes: ECSP_1032 or ECSP_2772 or ECSP_5150

17. D-phenylalanine:acceptor oxidoreductase (deaminating) (MNXR59246_i), EC 1.4.99.1
   H2O + D-phenylalanine zwitterion + an oxidized electron acceptor <-> NH4(+) + keto-phenylpyruvate + AH2  (intracellular)
   Genes: ECSP_1586

18. L-Phenylalanine:oxygen oxidoreductase (deaminating) (MNXR10200_i), EC 1.4.3.2
   H2O + dioxygen + L-phenylalanine <-> NH4(+) + keto-phenylpyruvate + hydrogen peroxide  (intracellular)
   Genes: ECSP_1032 or ECSP_2772 or ECSP_5150

19. L-Phenylalanine:2-oxoglutarate aminotransferase (MNXR32168_i), EC 2.6.1.1, 2.6.1.24, 2.6.1.42, 2.6.1.5, 2.6.1.57, 2.6.1.58, 2.6.1.60, 2.6.1.7, 2.6.1.9
   2-oxoglutarate + L-phenylalanine <-> keto-phenylpyruvate + L-glutamate  (intracellular)
   Genes: ECSP_5150 or ECSP_2772 or ECSP_1032

20. L-phenylalanine:pyruvate aminotransferase (MNXR8072_i), EC 2.6.1.58
   pyruvate + L-phenylalanine <-> keto-phenylpyruvate + L-alanine zwitterion  (intracellular)
   Genes: ECSP_1032 or ECSP_2772 or ECSP_5150

21. L-Phenylalanine:oxygen 2-oxidoreductase (decarboxylating) (MNXR59176_i), EC 1.11.1.21, 1.11.1.7
   dioxygen + L-phenylalanine <-> CO(2) + 2-phenylacetamide  (intracellular)
   Genes: ECSP_5012 or ECSP_6092

22. N-Benzoylglycine amidohydrolase (MNXR3787_i), EC 3.5.1.32
   benzoate + glycine <-> N-benzoylglycine + H2O  (intracellular)
   Genes: ECSP_5032

23. Succinyl-CoA:acetyl-CoA C-acyltransferase (MNXR209_i), EC 2.3.1.-, 2.3.1.16, 2.3.1.174
   CoA + 3-oxoadipyl-CoA(5-) <-> acetyl-CoA(4-) + succinyl-CoA(5-)  (intracellular)
   Genes: ECSP_3216 or ECSP_4898

Genes: ECSP_0416, ECSP_0414, ECSP_0413, ECSP_0412, ECSP_0411, ECSP_5150, ECSP_2772, ECSP_1032, ECSP_1586, ECSP_3482, ECSP_3483, ECSP_3484, ECSP_3486, ECSP_3485, ECSP_5032, ECSP_5012, ECSP_6092, ECSP_3216, ECSP_4898, ECSP_0415, ECSP_1631, ECSP_3393, ECSP_3215, ECSP_4899